One subsystem of Shigella boydii CDC 3083-94_GCF_000020185.1.seed (wupeng1998/PEAR), a genome-scale metabolic model of Shigella boydii: 11 reactions and 11 genes.
The model file names no subsystems; reactions are grouped by the subsystem or pathway that their identifiers have in BiGG, VMH, KEGG or MetaCyc, so a group may be only a fragment of its pathway.

- NAD + L-Malate <=> NADH + Oxaloacetate + H+ in the cytosol. (S)-malate:NAD+ oxidoreductase (EC 1.1.1.299, 1.1.1.37), encoded by WP_001295272.1.
- H2O + Acetyl-CoA + Oxaloacetate => CoA + H+ + Citrate in the cytosol. acetyl-CoA:oxaloacetate C-acetyltransferase (thioester-hydrolysing) (EC 2.3.3.1, 2.3.3.16, 2.3.3.3), encoded by WP_000785834.1.
- Citrate <=> H2O + cis-Aconitate in the cytosol. citrate hydro-lyase (cis-aconitate-forming) (EC 4.2.1.3, 4.2.1.4), encoded by WP_000444995.1 or WP_039058962.1.
- Isocitrate <=> H2O + cis-Aconitate in the cytosol. isocitrate hydro-lyase (cis-aconitate-forming) (EC 4.2.1.3), encoded by WP_000444995.1 or WP_039058962.1.
- ATP + CoA + Succinate => ADP + Phosphate + Succinyl-CoA in the cytosol. Succinate:CoA ligase (ADP-forming) (EC 6.2.1.5), encoded by WP_000025458.1 and WP_001048611.1.
- Succinyl-CoA + Dihydrolipoamide <=> CoA + S-Succinyldihydrolipoamide in the cytosol. succinyl-CoA:enzyme N6-(dihydrolipoyl)lysine S-succinyltransferase (EC 2.3.1.61), encoded by WP_000099841.1.
- Lipoamide + 3-Carboxy-1-hydroxypropyl-ThPP <=> TPP + S-Succinyldihydrolipoamide in the cytosol. 3-Carboxy-1-hydroxypropyl-ThPP:lipoamde (EC 1.2.4.2), encoded by WP_001181473.1.
- 2-Oxoglutarate + TPP + H+ => CO2 + 3-Carboxy-1-hydroxypropyl-ThPP in the cytosol. 2-Oxoglutarate:Thiamin diphosphate 2-oxidoreductase(decarboxylating (EC 1.2.4.2), encoded by WP_001181473.1.
- L-Malate <=> H2O + Fumarate in the cytosol. (S)-malate hydro-lyase (fumarate-forming) (EC 4.2.1.2), encoded by WP_000066628.1 or WP_001099102.1.
- NADP + Isocitrate <=> NADPH + H+ + Oxalosuccinate in the cytosol. Isocitrate:NADP+ oxidoreductase (decarboxylating) (EC 1.1.1.42), encoded by WP_000444488.1.
- H+ + Oxalosuccinate => CO2 + 2-Oxoglutarate in the cytosol. oxalosuccinate carboxy-lyase (2-oxoglutarate-forming) (EC 1.1.1.42, 4.1.1.-), encoded by WP_000444488.1.

Genes: WP_000444488.1, WP_001181473.1, WP_000099841.1, WP_001295272.1, WP_000025458.1, WP_001048611.1, WP_000066628.1, WP_001099102.1, WP_000444995.1, WP_039058962.1, WP_000785834.1

Subsystem: Citrate cycle (TCA cycle)